Reactions with no subsystem in an organism or community that the file does not name
Subsystem of SRR9220085.asm1 (Gibbons-Lab/2021_microbiome_course_data), a genome-scale metabolic model of an organism or community that the file does not name. It holds 46 reactions and 29 genes.

1. Aryl alcohol dehydrogenase
   NADH + Phenylacetaldehyde <-> NAD+ + Phenylethyl alcohol  (cytosol)
   Genes: k141_11_382

2. Acetyl diaminopimelate deacetylase
   N6 Acetyl LL 2 6 diaminoheptanedioate + H2O + H+ -> LL-2,6-Diaminoheptanedioate + Acetate  (cytosol)
   Genes: k141_20_20

3. Metb1 (rev)
   O Acetyl L homoserine + L-Cysteine <-> Acetate + L-Cystathionine + H+  (cytosol)
   Genes: k141_11_40

4. Phosphomethylpyrimidine synthase
   5-amino-1-(5-phospho-D-ribosyl)imidazole + S-Adenosyl-L-methionine -> 4-Amino-2-methyl-5-phosphomethylpyrimidine + Carbon monoxide + 5'-Deoxyadenosine + Formate + H+ + L-Methionine  (cytosol)
   Genes: k141_11_339

5. 4-amino-5-hydroxymethyl-2-methylpyrimidine 5-phosphotransferase (ATP)
   4-Amino-2-methyl-5-phosphomethylpyrimidine + ATP -> 2-Methyl-4-amino-5-hydroxymethylpyrimidine diphosphate + ADP + H+  (cytosol)

6. Biomass reaction
   0.000223 10-Formyltetrahydrofolate + 0.513689 L-Alanine + 0.000223 S-Adenosyl-L-methionine + 0.295792 L-Arginine + 0.241055 L-Asparagine + 0.241055 L-Aspartate + 54.1248 ATP + 0.005205 Calcium + 0.005205 Chloride + 0.000576 CoA + 0.0001 Co2+ + 0.133508 CTP + 0.000709 Copper + 0.09158 L-Cysteine + 0.026166 DATP + 0.027017 DCTP + 0.027017 DGTP + 0.026166 DTTP + 0.000223 FAD + 0.006715 Fe2+ + 0.007808 Iron (Fe3+) + 0.26316 L-Glutamine + 0.26316 L-Glutamate + 0.612638 Glycine + 0.215096 GTP + 48.6015 H2O + 0.094738 L-Histidine + 0.290529 L-Isoleucine + 0.195193 Potassium + 0.450531 L-Leucine + 0.343161 L-Lysine + 0.153686 L-Methionine + 0.008675 Magnesium + 0.000223 5,10-Methylenetetrahydrofolate + 0.000691 Manganese + 0.0001 Menaquinol 8 + 0.001831 NAD+ + 0.000447 NADP+ + 0.185265 L-Phenylalanine + 0.221055 L-Proline + 0.000223 Pyridoxal 5'-phosphate + 0.000223 Riboflavin C17H20N4O6 + 0.215792 L-Serine + 0.004338 Sulfate + 0.000223 5,6,7,8-Tetrahydrofolate + 0.000223 Thiamine diphosphate + 0.253687 L-Threonine + 0.056843 L-Tryptophan + 0.137896 L-Tyrosine + 0.1 Undecaprenyl-diphospho-N-acetylmuramoyl-(N-acetylglucosamine)-L-ala-D-glu-meso-2,6-diaminopimeloyl-D-ala-D-ala + 0.144104 UTP + 0.423162 L-Valine + 0.000341 Zinc -> 53.95 ADP + 53.95 H+ + 53.9457 Phosphate + 0.773903 Diphosphate  (cytosol)

7. Phosphoribosylaminoimidazole carboxylase
   5-amino-1-(5-phospho-D-ribosyl)imidazole + ATP + CO2 + H2O -> 5-Carboxyamino-1-(5-phospho-D-ribosyl)imidazole + ADP + 2 H+ + Phosphate  (cytosol)
   Genes: k141_11_52

8. Phosphoribosylaminoimidazole carboxymutase
   5-Carboxyamino-1-(5-phospho-D-ribosyl)imidazole -> 5-amino-1-(5-phospho-D-ribosyl)imidazole-4-carboxylate  (cytosol)
   Genes: k141_11_51

9. Anthranilate synthase (NH3)
   Chorismate + Ammonia -> Anthranilate + H2O + Pyruvate  (cytosol)
   Genes: k141_11_462 and k141_23_432

10. Pyruvate acetaldehydetransferase (decarboxylating)
   2 H+ + Pyruvate + Thiamine diphosphate -> 2-(alpha-Hydroxyethyl)thiamine diphosphate + CO2  (cytosol)
   Genes: k141_23_232 and k141_23_233

11. 2-aceto-2-hydroxybutanoate synthase
   2-(alpha-Hydroxyethyl)thiamine diphosphate + 2-Oxobutanoate -> (S)-2-Aceto-2-hydroxybutanoate + H+ + Thiamine diphosphate  (cytosol)
   Genes: k141_23_232 and k141_23_233

12. PDC
   2-(alpha-Hydroxyethyl)thiamine diphosphate <-> Acetaldehyde + Thiamine diphosphate  (cytosol)

13. Acetolactate synthase
   2-(alpha-Hydroxyethyl)thiamine diphosphate + Pyruvate -> (S)-2-Acetolactate + H+ + Thiamine diphosphate  (cytosol)
   Genes: k141_23_232 and k141_23_233

14. L-asparaginase
   L-Asparagine + H2O -> L-Aspartate + H+ + Ammonia  (cytosol)
   Genes: k141_20_210

15. CTP synthase (NH3)
   ATP + Ammonia + UTP -> ADP + CTP + H+ + Phosphate  (cytosol)
   Genes: k141_11_274

16. Cysteine lyase (nadph)
   L-Cysteine + H+ + NADPH -> L-Alanine + Hydrogen sulfide + NADP+  (cytosol)
   Genes: k141_11_279

17. Diaminohydroxyphosphoribosylaminopyrimidine deaminase
   2 5 Diamino 6 hydroxy 4 5 phosphoribosylamino pyrimidine + H2O -> 5-Amino-6-(5'-phosphoribosylamino)uracil + Ammonia  (cytosol)
   Genes: k141_23_20

18. FGFT
   N2-Formyl-N1-(5-phospho-D-ribosyl)glycinamide + 2 H+ + 5,6,7,8-Tetrahydrofolate -> N1-(5-Phospho-D-ribosyl)glycinamide + H2O + 5,10-Methenyltetrahydrofolate  (cytosol)
   Genes: k141_11_68

19. Flavodoxin reductase (NADPH), EC 1.19.1.1
   Flavodoxin (oxidized) - obsolete + H+ + NADPH -> Flavodoxin (reduced) - obsolete + NADP+  (cytosol)

20. Aldose 1 epimerase
   D-Galactose <-> Alpha D galactose  (cytosol)

21. Galactokinase
   Alpha D galactose + ATP -> ADP + Alpha-D-Galactose 1-phosphate + H+  (cytosol)
   Genes: k141_21_44

22. Glutamine synthetase
   ATP + L-Glutamate + Ammonia -> ADP + L-Glutamine + Phosphate  (cytosol)
   Genes: k141_11_531

23. Glutamyl tRNA synthetase
   ATP + L-Glutamate + TRNA (Glu) -> AMP + L-Glutamyl-tRNA(Glu) + Diphosphate  (cytosol)
   Genes: k141_23_273

24. Glycine oxidase
   Glycine + H2O + O2 -> Glyoxylate + Hydrogen peroxide + H+ + Ammonia  (cytosol)
   Genes: k141_23_379

25. Glutaredoxin reductase, EC 1.8.4.2
   Glutaredoxin (oxidized) + 2 Reduced glutathione -> Glutaredoxin (reduced) + Oxidized glutathione  (cytosol)

26. Carboxylic acid dissociation
   H+ + Bicarbonate <-> Carbonic acid  (cytosol)
   Genes: none (spontaneous)

27. Histidinol dehydrogenase
   L-Histidinol + NAD+ -> 2 H+ + L-Histidinal + NADH  (cytosol)
   Genes: k141_20_160

28. Histidinal dehydrogenase
   H2O + L-Histidinal + NAD+ -> H+ + L-Histidine + NADH  (cytosol)
   Genes: k141_20_160

29. Hydroxymethylbilane synthase
   H2O + 4 Porphobilinogen -> 4 H+ + Hydroxymethylbilane + 4 Ammonia  (cytosol)

30. 2C-methyl-D-erythritol 2,4 cyclodiphosphate dehydratase (FRDX)
   2-C-methyl-D-erythritol 2,4-cyclodiphosphate + 2 Reduced ferredoxin + H+ -> 2 Oxidized ferredoxin + 1-hydroxy-2-methyl-2-(E)-butenyl 4-diphosphate + H2O  (cytosol)
   Genes: k141_20_195

31. NADH peroxidase, EC 1.11.1.1
   Hydrogen peroxide + H+ + NADH -> 2 H2O + NAD+  (cytosol)
   Genes: k141_10_31 or (k141_10_30 and k141_10_31)

32. Prenyl transferase
   Farnesyl diphosphate + 4 Isopentenyl diphosphate -> All-trans-Heptaprenyl diphosphate + 4 Diphosphate  (cytosol)
   Genes: k141_20_49

33. L-threonine deaminase
   L-Threonine -> 2-Oxobutanoate + H+ + Ammonia  (cytosol)
   Genes: k141_14_4

34. Tryptophan synthase
   C'-(3-Indolyl)-glycerol 3-phosphate -> Glyceraldehyde 3-phosphate + Indole  (cytosol)
   Genes: k141_11_460 and k141_11_461

35. Tryptophan synthase
   Indole + L-Serine <-> H2O + L-Tryptophan  (cytosol)
   Genes: k141_11_460 and k141_11_461

36. Aromatic amino acid aminotransferase phenylalanine
   Indolepyruvate + L-Phenylalanine <-> Phenylpyruvate + L-Tryptophan  (cytosol)
   Genes: k141_10_19

37. Aromatic amino acid aminotransferase phenylalanine
   4-Methyl-2-oxopentanoate + L-Phenylalanine <-> L-Leucine + Phenylpyruvate  (cytosol)
   Genes: k141_10_19

38. Aromatic amino acid aminotransferase tryptophan
   4-Methyl-2-oxopentanoate + L-Tryptophan <-> Indolepyruvate + L-Leucine  (cytosol)
   Genes: k141_10_19

39. Aromatic amino acid aminotransferase tryptophan
   (S)-3-Methyl-2-oxopentanoate + L-Tryptophan <-> L-Isoleucine + Indolepyruvate  (cytosol)
   Genes: k141_10_19

40. Aromatic amino acid aminotransferase phenylalanine
   (S)-3-Methyl-2-oxopentanoate + L-Phenylalanine <-> L-Isoleucine + Phenylpyruvate  (cytosol)
   Genes: k141_10_19

41. Aromatic amino acid aminotransferase tyrosine
   (S)-3-Methyl-2-oxopentanoate + L-Tyrosine <-> 3-(4-Hydroxyphenyl)pyruvate + L-Isoleucine  (cytosol)
   Genes: k141_10_19

42. Aromatic amino acid aminotransferase tyrosine
   4-Methyl-2-oxopentanoate + L-Tyrosine <-> 3-(4-Hydroxyphenyl)pyruvate + L-Leucine  (cytosol)
   Genes: k141_10_19

43. Aromatic amino acid aminotransferase tyrosine
   Phenylpyruvate + L-Tyrosine <-> 3-(4-Hydroxyphenyl)pyruvate + L-Phenylalanine  (cytosol)
   Genes: k141_10_19

44. Aromatic amino acid aminotransferase tyrosine
   Indolepyruvate + L-Tyrosine <-> 3-(4-Hydroxyphenyl)pyruvate + L-Tryptophan  (cytosol)
   Genes: k141_10_19

45. L-phenylalanine oxidoreductase (decarboxylating)
   O2 + L-Phenylalanine -> CO2 + H2O + 2 Phenylacetamide  (cytosol)

46. Amidase
   H2O + 2 Phenylacetamide -> H+ + Ammonia + Phenylacetic acid  (cytosol)
   Genes: k141_17_51